One subsystem of AGORA2 Ruminococcus bicirculans ERR1022485, a genome-scale metabolic model of Ruminococcus bicirculans ERR1022485, version 2.01: 10 reactions and 9 genes.

1. Amylomaltase (maltotriose), EC 2.4.1.25
   Maltose + maltotriose => D-glucose + Maltotetraose  (cytosol)
   Genes: ERR1022485.contigs.RAST.CDS.757

2. beta-glucosidase (methyl-alpha-D-glucoside), EC 3.2.1.21
   Water + alpha-Methyl-D-glucoside <=> D-glucose + methanol  (cytosol)
   Genes: ERR1022485.contigs.RAST.CDS.368 or ERR1022485.contigs.RAST.CDS.67 or ERR1022485.contigs.RAST.CDS.2100

3. beta-glucosidase, EC 3.2.1.21
   Water + beta-Methylglucoside <=> D-glucose + methanol  (cytosol)
   Genes: ERR1022485.contigs.RAST.CDS.67 or ERR1022485.contigs.RAST.CDS.2100 or ERR1022485.contigs.RAST.CDS.368

4. Amylomaltase (maltotetraose), EC 2.4.1.25
   Maltose + Maltotetraose => D-glucose + maltopentaose  (cytosol)
   Genes: ERR1022485.contigs.RAST.CDS.757

5. Amylomaltase (maltopentaose), EC 2.4.1.25
   Maltose + maltopentaose => D-glucose + Maltohexaose  (cytosol)
   Genes: ERR1022485.contigs.RAST.CDS.757

6. Amylomaltase (maltohexaose), EC 2.4.1.25
   Maltose + Maltohexaose => D-glucose + maltoheptaose  (cytosol)
   Genes: ERR1022485.contigs.RAST.CDS.757

7. 1,4-beta-D-Glucan glucohydrolase, EC 3.2.1.21
   cellobiose + Water => 2 D-glucose  (cytosol)
   Genes: ERR1022485.contigs.RAST.CDS.368 or ERR1022485.contigs.RAST.CDS.67 or ERR1022485.contigs.RAST.CDS.2100

8. beta-fructofuranosidase, EC 3.2.1.26
   Water + Sucrose 6-phosphate => D-Fructose + D-Glucose 6-phosphate  (cytosol)
   Genes: ERR1022485.contigs.RAST.CDS.2565

9. glycogen synthase (ADPGlc), EC 2.4.1.21
   ADP alpha-D-glucoside(2-) => ADP + Glycogen + proton  (cytosol)
   Genes: ERR1022485.contigs.RAST.CDS.2615 or ERR1022485.contigs.RAST.CDS.2542

10. glycogen phosphorylase
   Glycogen + hydrogenphosphate => D-Glucose 1-phosphate  (cytosol)
   Genes: ERR1022485.contigs.RAST.CDS.89 or ERR1022485.contigs.RAST.CDS.758

Genes: ERR1022485.contigs.RAST.CDS.757, ERR1022485.contigs.RAST.CDS.368, ERR1022485.contigs.RAST.CDS.67, ERR1022485.contigs.RAST.CDS.2100, ERR1022485.contigs.RAST.CDS.2565, ERR1022485.contigs.RAST.CDS.89, ERR1022485.contigs.RAST.CDS.758, ERR1022485.contigs.RAST.CDS.2615, ERR1022485.contigs.RAST.CDS.2542

Subsystem: Starch and sucrose metabolism